triacylglycerol degradation in an organism or community that the file does not name
Subsystem of bsubtilis (hollowjellyfish0405/GEM-Analysis-gapseq-AlphaGEM-Zebrafish), a genome-scale metabolic model of an organism or community that the file does not name. It holds 3 reactions and 2 genes.

1. triacylglycerol acylhydrolase (rxn05990_c0), EC 3.1.1.34, 3.1.1.3
   H2O + Triglyceride ⇌ H+ + 1,2-Diacyl-sn-glycerol + Carboxylic acid  (cytosol)
   Genes: sp_P37957_P37957 or sp_Q79F14_Q79F14

2. 1,2-Diacyl-sn-glycerol acylhydrolase (rxn06217_c0), EC 3.1.1.34, 3.1.1.3
   H2O + 1,2-Diacyl-sn-glycerol ⇌ H+ + Carboxylic acid + Glyceride  (cytosol)
   Genes: sp_P37957_P37957 or sp_Q79F14_Q79F14

3. 1,2-Diacyl-sn-glycerol acylhydrolase (rxn06218_c0), EC 3.1.1.34, 3.1.1.3
   H2O + 1,2-Diacyl-sn-glycerol ⇌ H+ + Carboxylic acid + 2-Glyceride  (cytosol)
   Genes: sp_P37957_P37957 or sp_Q79F14_Q79F14

Genes: sp_P37957_P37957, sp_Q79F14_Q79F14